Reactions with no subsystem in an organism or community that the file does not name (part 50 of 55)
Subsystem of kbase_com (YunliEricHsieh/IMIC), a genome-scale metabolic model of an organism or community that the file does not name. It holds 17801 reactions and 8710 genes.

reaction | equation | compartment | EC | gene rule | PMID
MNXR99637_c6_r | MNXM509 + MNXM25 -> MNXM737340 + MNXM223 | cytosol_6 | - | HLX48_RS09010 | -
MNXR138059_c6_r | MNXM737340 + MNXM739527 -> MNXM722743 | cytosol_6 | - | HLX48_RS01920 and HLX48_RS09095 | -
MNXR138059_c6 | MNXM722743 -> MNXM737340 + MNXM739527 | cytosol_6 | - | HLX48_RS10350 | -
MNXR189171_c6_r | MNXM1 + MNXM737340 + MNXM1103365 -> MNXM1104647 | cytosol_6 | - | HLX48_RS07135 and HLX48_RS06740 | -
MNXR189171_c6 | MNXM1104647 -> MNXM1 + MNXM737340 + MNXM1103365 | cytosol_6 | - | HLX48_RS03155 or HLX48_RS03155 | -
MNXR190625_c6 | MNXM1102376 + MNXM1103365 -> MNXM1103936 + MNXM1104518 | cytosol_6 | - | HLX48_RS12020 and HLX48_RS13320 | -
MNXR191099_c6 | MNXM3 + MNXM39 + MNXM1103936 -> MNXM40333 + MNXM9 + MNXM1102376 | cytosol_6 | - | HLX48_RS00385 or HLX48_RS13635 | -
MNXR139056_c6 | MNXM3 + MNXM741173 + MNXM1102376 -> MNXM1 + MNXM40333 + MNXM9 + MNXM33047 | cytosol_6 | - | HLX48_RS12730 | -
MNXR134954_c6 | MNXM1 + MNXM727276 + MNXM7607 -> MNXM740696 + MNXM1104352 | cytosol_6 | - | HLX48_RS12540 | -
MNXR127022_c6 | MNXM66 + MNXM1104352 -> MNXM727276 + MNXM734212 | cytosol_6 | - | HLX48_RS04805 | -
MNXR134818_c6 | MNXM3 + MNXM727276 + MNXM3273 -> MNXM11 + MNXM728294 + MNXM5746 | cytosol_6 | - | HLX48_RS04095 | -
MNXR188547_c6_r | 2 MNXM1 + MNXM11 + MNXM1104823 -> H2O + MNXM1101474 | cytosol_6 | - | - | -
MNXR188547_c6 | H2O + MNXM1101474 -> 2 MNXM1 + MNXM11 + MNXM1104823 | cytosol_6 | - | HLX48_RS07155 or HLX48_RS07160 or HLX48_RS08880 or HLX48_RS08875 | -
MNXR151527_c6_r | MNXM1104823 + MNXM732171 -> MNXM730303 + MNXM733032 | cytosol_6 | - | HLX48_RS06905 | -
MNXR151527_c6 | MNXM730303 + MNXM733032 -> MNXM1104823 + MNXM732171 | cytosol_6 | - | HLX48_RS07505 or HLX48_RS07515 or HLX48_RS07495 | -
MNXR145902_c6_r | MNXM1104823 + MNXM732762 -> MNXM733032 + MNXM732168 | cytosol_6 | - | HLX48_RS13985 | -
MNXR145902_c6 | MNXM733032 + MNXM732168 -> MNXM1104823 + MNXM732762 | cytosol_6 | - | HLX48_RS07695 or HLX48_RS07705 or HLX48_RS07700 or HLX48_RS07685 | -
MNXR151860_c6 | MNXM1104529 + MNXM732762 -> MNXM1102128 + MNXM739669 | cytosol_6 | - | HLX48_RS03585 or (HLX48_RS06585 and HLX48_RS07290 and HLX48_RS03880 and HLX48_RS07265 and HLX48_RS01565 and HLX48_RS13350 and HLX48_RS14085 and HLX48_RS08745 and HLX48_RS12225) | -
MNXR146337_c6 | MNXM1102128 + MNXM741339 -> H2O + MNXM729081 + MNXM572 | cytosol_6 | - | HLX48_RS01900 | -
MNXR101938_c6 | MNXM3 + MNXM572 -> MNXM40333 + MNXM452 | cytosol_6 | - | (HLX48_RS05680 and HLX48_RS00935 and HLX48_RS05240) or (HLX48_RS05680 and HLX48_RS00935 and HLX48_RS05240) | -
MNXR151239_c6 | MNXM1 + MNXM40333 + MNXM732594 -> MNXM3 + MNXM731177 | cytosol_6 | - | HLX48_RS00095 | -
MNXR103140_c6 | H2O + MNXM3 + MNXM23 -> 3 MNXM1 + MNXM9 + MNXM728294 + MNXM73 | cytosol_6 | - | HLX48_RS00120 | -
MNXR149063_c6 | MNXM1 + MNXM731940 + MNXM728621 -> MNXM13 + MNXM740696 + MNXM728611 | cytosol_6 | - | HLX48_RS12730 | -
MNXR152680_c6_r | MNXM1 + MNXM738702 + MNXM728611 -> MNXM5 + MNXM725897 | cytosol_6 | - | HLX48_RS10350 | -
MNXR108523_c6 | MNXM5 + MNXM727373 -> MNXM1 + MNXM738702 + MNXM727363 | cytosol_6 | - | HLX48_RS07930 | -
MNXR135981_c6 | 2 MNXM1 + MNXM92581 -> MNXM13 + MNXM162700 | cytosol_6 | - | HLX48_RS04040 | -
MNXR96481_c6 | 2 MNXM1 + MNXM742 -> MNXM13 + MNXM729302 | cytosol_6 | - | HLX48_RS11370 | -
MNXR100024_c6 | MNXM3 + MNXM729302 + MNXM741173 -> MNXM1 + MNXM40333 + MNXM9 + MNXM37 | cytosol_6 | - | HLX48_RS01030 | -
MNXR146147_c6 | 2 MNXM1 + MNXM740002 -> MNXM13 + MNXM733923 | cytosol_6 | - | HLX48_RS00875 and HLX48_RS05570 and HLX48_RS04335 | -
MNXR149175_c6 | MNXM1 + MNXM3 + MNXM741369 -> MNXM332 + MNXM735498 | cytosol_6 | - | HLX48_RS13230 | -
MNXR95451_c6 | MNXM728294 + MNXM332 -> MNXM11 + MNXM40333 | cytosol_6 | - | HLX48_RS11530 | -
MNXR95450_c6_r | 2 MNXM40333 -> MNXM1 + MNXM3 + MNXM728294 | cytosol_6 | - | HLX48_RS01300 | -
MNXR134956_c6 | MNXM1 + MNXM738702 + MNXM10116 -> MNXM5 + MNXM10035 | cytosol_6 | - | HLX48_RS01455 and HLX48_RS00375 | -
MNXR134957_c6 | MNXM10035 -> H2O + MNXM9168 | cytosol_6 | - | HLX48_RS05795 or HLX48_RS00345 | -
MNXR134957_c6_r | H2O + MNXM9168 -> MNXM10035 | cytosol_6 | - | HLX48_RS13090 or HLX48_RS08040 or HLX48_RS11205 or HLX48_RS08040 | -
MNXR134956_c6_r | MNXM5 + MNXM10035 -> MNXM1 + MNXM738702 + MNXM10116 | cytosol_6 | - | HLX48_RS05305 | -
MNXR135829_c6 | MNXM1 + MNXM66 + MNXM162484 -> MNXM740696 + MNXM734212 | cytosol_6 | - | HLX48_RS10350 | -
MNXR101146_c6 | H2O + MNXM734212 -> MNXM1 + MNXM66 + MNXM236 | cytosol_6 | - | HLX48_RS13090 or HLX48_RS08040 or HLX48_RS11205 or HLX48_RS08040 | -
MNXR150904_c6 | MNXM1 + MNXM727276 + MNXM728536 -> MNXM740696 + MNXM1106160 | cytosol_6 | - | HLX48_RS13090 or HLX48_RS08040 or HLX48_RS11205 or HLX48_RS08040 | -
MNXR190986_c6 | H2O + MNXM1106160 -> MNXM1 + MNXM727276 + MNXM108 | cytosol_6 | - | HLX48_RS13090 or HLX48_RS08040 or HLX48_RS11205 or HLX48_RS08040 | -
MNXR135717_c6 | MNXM3 + MNXM740696 + MNXM108 -> 2 MNXM1 + MNXM11 + MNXM728294 + MNXM728537 | cytosol_6 | - | HLX48_RS11370 | -
MNXR96039_c6 | MNXM1 + MNXM738702 + MNXM1177 -> MNXM9 + MNXM5 + MNXM361 | cytosol_6 | - | HLX48_RS08350 | -
MNXR125801_c6 | MNXM23 + MNXM361 -> MNXM1 + 2 H2O + MNXM807 | cytosol_6 | - | HLX48_RS13265 | -
MNXR104843_c6 | MNXM1 + MNXM1492 -> MNXM13 + MNXM1697 | cytosol_6 | - | HLX48_RS04050 | -
MNXR190579_c6 | MNXM3 + MNXM1697 + MNXM877 -> MNXM1 + MNXM40333 + MNXM9 + MNXM1104880 | cytosol_6 | - | HLX48_RS11245 | -
MNXR190513_c6 | MNXM1103553 + MNXM1104880 -> MNXM1 + MNXM11 + MNXM1101279 | cytosol_6 | - | HLX48_RS00975 | -
MNXR152878_c6 | MNXM1101279 + MNXM729592 -> MNXM1 + MNXM1101285 + MNXM1104551 | cytosol_6 | - | HLX48_RS10350 | -
MNXR188143_c6 | H2O + MNXM1101285 -> MNXM9 + MNXM1103400 | cytosol_6 | - | (HLX48_RS07510 and HLX48_RS06440) or HLX48_RS07500 | -
MNXR145108_c6 | H2O + MNXM1103400 -> MNXM1108051 + MNXM733114 | cytosol_6 | - | HLX48_RS02575 | -
MNXR189024_c6_r | MNXM174 + MNXM1108051 -> H2O + MNXM1103769 | cytosol_6 | - | HLX48_RS05865 | -
MNXR189024_c6 | H2O + MNXM1103769 -> MNXM174 + MNXM1108051 | cytosol_6 | - | HLX48_RS05150 or HLX48_RS05135 or HLX48_RS05145 | -
MNXR145303_c6_r | MNXM732487 + MNXM1108051 -> H2O + MNXM1103335 | cytosol_6 | - | HLX48_RS10350 | -
MNXR145108_c6_r | MNXM1108051 + MNXM733114 -> H2O + MNXM1103400 | cytosol_6 | - | - | -
MNXR146739_c6 | MNXM8 + H2O + MNXM174 -> MNXM1 + MNXM10 + MNXM1105965 | cytosol_6 | - | HLX48_RS08070 or HLX48_RS08075 | -
MNXR95709_c6_r | MNXM1 + MNXM10 + MNXM435 -> MNXM8 + MNXM89612 | cytosol_6 | - | HLX48_RS13985 | -
MNXR100348_c6 | MNXM3 + MNXM89612 -> MNXM1 + MNXM40333 + MNXM66 | cytosol_6 | - | HLX48_RS09010 | -
MNXR188121_c6 | MNXM1 + MNXM1101285 + MNXM286 -> MNXM1103285 + MNXM735047 | cytosol_6 | - | HLX48_RS01120 | -
MNXR188121_c6_r | MNXM1103285 + MNXM735047 -> MNXM1 + MNXM1101285 + MNXM286 | cytosol_6 | - | HLX48_RS09995 or HLX48_RS13170 | -
MNXR188119_c6 | MNXM1 + MNXM3 + MNXM1101285 -> MNXM40333 + MNXM1103285 | cytosol_6 | - | HLX48_RS07900 | -
MNXR188157_c6_r | 2 MNXM1103285 -> H2O + MNXM1102064 | cytosol_6 | - | HLX48_RS12405 | -
MNXR188157_c6 | H2O + MNXM1102064 -> 2 MNXM1103285 | cytosol_6 | - | HLX48_RS08190 and HLX48_RS04070 and HLX48_RS01630 and HLX48_RS04220 and HLX48_RS01780 and HLX48_RS08850 | -
MNXR188119_c6_r | MNXM40333 + MNXM1103285 -> MNXM1 + MNXM3 + MNXM1101285 | cytosol_6 | - | HLX48_RS11120 | -
MNXR152878_c6_r | MNXM1 + MNXM1101285 + MNXM1104551 -> MNXM1101279 + MNXM729592 | cytosol_6 | - | HLX48_RS05785 or HLX48_RS09865 | -
MNXR136233_c6 | 2 MNXM1 + MNXM11395 -> MNXM13 + MNXM7306 | cytosol_6 | - | HLX48_RS02135 | -
MNXR103169_c6 | MNXM1 + MNXM1397 -> MNXM1408 | cytosol_6 | - | HLX48_RS03455 or HLX48_RS00385 | -
MNXR188249_c6 | MNXM37 + MNXM1408 -> 2 MNXM1 + MNXM741173 + MNXM1103365 + MNXM1422 | cytosol_6 | - | HLX48_RS13090 or HLX48_RS08040 or HLX48_RS11205 or HLX48_RS08040 | -
MNXR151780_c6 | 4 MNXM1 + MNXM735438 + 4 MNXM731962 -> 2 H2O + 4 MNXM731953 | cytosol_6 | - | HLX48_RS11615 | -
MNXR141845_c6 | H2O + MNXM1107903 + MNXM731953 -> 2 MNXM1 + MNXM107 + MNXM731962 | cytosol_6 | - | HLX48_RS11120 | -
MNXR135075_c6_r | 2 MNXM1 + MNXM107 + MNXM734754 -> H2O + MNXM1107903 + MNXM731170 | cytosol_6 | - | HLX48_RS13090 or HLX48_RS08040 or HLX48_RS11205 or HLX48_RS08040 | -
MNXR135075_c6 | H2O + MNXM1107903 + MNXM731170 -> 2 MNXM1 + MNXM107 + MNXM734754 | cytosol_6 | - | HLX48_RS05110 | -
MNXR141845_c6_r | 2 MNXM1 + MNXM107 + MNXM731962 -> H2O + MNXM1107903 + MNXM731953 | cytosol_6 | - | HLX48_RS10350 | -
MNXR192004_c6 | MNXM738702 + 2 MNXM735438 + 2 MNXM1107903 -> MNXM1 + MNXM5 + 2 MNXM732398 | cytosol_6 | - | HLX48_RS04460 | -
MNXR190460_c6 | 5 MNXM1 + MNXM1104774 + MNXM716 -> MNXM25 + MNXM1105939 | cytosol_6 | - | HLX48_RS12585 | -
MNXR190460_c6_r | MNXM25 + MNXM1105939 -> 5 MNXM1 + MNXM1104774 + MNXM716 | cytosol_6 | - | HLX48_RS03485 or HLX48_RS10195 | -
MNXR190716_c6 | MNXM1104774 + MNXM739527 -> MNXM1 + MNXM727276 + MNXM1756 | cytosol_6 | - | HLX48_RS04040 | -
MNXR95940_c6 | MNXM1 + MNXM739527 -> MNXM13 + MNXM328 | cytosol_6 | - | HLX48_RS01530 | -
MNXR95529_c6 | H2O + MNXM328 -> MNXM729302 + MNXM1243 | cytosol_6 | - | HLX48_RS09545 and HLX48_RS01200 | -
MNXR96800_c6 | 2 MNXM1 + H2O + MNXM1243 -> MNXM13 + MNXM729302 + MNXM118 | cytosol_6 | - | HLX48_RS00875 and HLX48_RS05570 and HLX48_RS04335 | -
MNXR153283_c6 | MNXM1 + MNXM738702 + MNXM361 + MNXM118 -> H2O + MNXM5 + MNXM741439 | cytosol_6 | - | - | -
MNXR192434_c6 | MNXM5 + MNXM1105858 -> MNXM1 + MNXM738702 + MNXM1104491 | cytosol_6 | - | HLX48_RS00660 | -
MNXR188641_c6 | H2O + MNXM1104491 -> MNXM1 + MNXM734080 | cytosol_6 | - | HLX48_RS06540 and HLX48_RS00155 | -
MNXR151441_c6 | MNXM1 + MNXM737312 -> MNXM13 + H2O + MNXM730221 | cytosol_6 | - | HLX48_RS08110 and HLX48_RS08115 | -
MNXR126234_c6_r | MNXM741173 + MNXM730221 -> MNXM20 + MNXM741664 | cytosol_6 | - | - | -
MNXR104477_c6 | MNXM20 + MNXM1152 -> MNXM741173 + MNXM1763 | cytosol_6 | - | HLX48_RS03455 | -
MNXR104368_c6 | MNXM8 + H2O + MNXM1763 -> 2 MNXM1 + MNXM10 + MNXM1757 | cytosol_6 | - | (HLX48_RS10750 and HLX48_RS10090) or HLX48_RS10075 or HLX48_RS10085 or (HLX48_RS10055 and HLX48_RS10060) or HLX48_RS10080 | -
MNXR152122_c6_r | 3 MNXM1 + 2 MNXM10 + MNXM1104890 -> 2 MNXM8 + H2O + MNXM1104702 | cytosol_6 | - | HLX48_RS05680 and HLX48_RS00935 and HLX48_RS05240 | -
MNXR152122_c6 | 2 MNXM8 + H2O + MNXM1104702 -> 3 MNXM1 + 2 MNXM10 + MNXM1104890 | cytosol_6 | - | HLX48_RS06915 and HLX48_RS06815 | -
MNXR146812_c6_r | MNXM1 + MNXM10 + MNXM741595 -> MNXM8 + MNXM726277 | cytosol_6 | - | HLX48_RS11905 | -
MNXR146812_c6 | MNXM8 + MNXM726277 -> MNXM1 + MNXM10 + MNXM741595 | cytosol_6 | - | HLX48_RS13800 and HLX48_RS10870 and HLX48_RS02775 and HLX48_RS02845 | -
MNXR145262_c6_r | MNXM1 + MNXM10 + MNXM174 -> MNXM8 + H2O + MNXM732487 | cytosol_6 | - | HLX48_RS09715 and HLX48_RS07905 | -
MNXR145262_c6 | MNXM8 + H2O + MNXM732487 -> MNXM1 + MNXM10 + MNXM174 | cytosol_6 | - | HLX48_RS04040 | -
MNXR189650_c6_r | MNXM1 + MNXM10 + MNXM1103802 -> MNXM8 + MNXM1105912 | cytosol_6 | - | HLX48_RS02185 | -
MNXR189650_c6 | MNXM8 + MNXM1105912 -> MNXM1 + MNXM10 + MNXM1103802 | cytosol_6 | - | HLX48_RS00885 | -
MNXR109761_c6_r | MNXM1 + MNXM10 + MNXM1979 -> MNXM8 + MNXM759 | cytosol_6 | - | HLX48_RS06780 | -
MNXR109761_c6 | MNXM8 + MNXM759 -> MNXM1 + MNXM10 + MNXM1979 | cytosol_6 | - | HLX48_RS03455 | -
MNXR147964_c6_r | MNXM1 + MNXM10 + MNXM735455 -> MNXM8 + MNXM1281 | cytosol_6 | - | HLX48_RS13090 or HLX48_RS08040 or HLX48_RS11205 or HLX48_RS08040 | -
MNXR147964_c6 | MNXM8 + MNXM1281 -> MNXM1 + MNXM10 + MNXM735455 | cytosol_6 | - | HLX48_RS08915 | -
MNXR100682_c6_r | MNXM1 + MNXM10 + MNXM475 -> MNXM8 + MNXM732052 | cytosol_6 | - | HLX48_RS11120 | -
MNXR100328_c6 | MNXM3 + MNXM732052 -> MNXM1 + MNXM40333 + MNXM727604 | cytosol_6 | - | HLX48_RS02490 | -
MNXR135980_c6 | 2 MNXM1 + MNXM92575 -> MNXM13 + MNXM162980 | cytosol_6 | - | HLX48_RS01530 | -
MNXR136232_c6 | 2 MNXM1 + MNXM11361 -> MNXM13 + MNXM7295 | cytosol_6 | - | HLX48_RS11830 and HLX48_RS11835 | -
MNXR192175_c6 | MNXM1 + MNXM1105937 + MNXM1092836 -> MNXM1105762 + MNXM1104631 | cytosol_6 | - | HLX48_RS03485 or HLX48_RS10195 | -
MNXR153436_c6_r | H2O + MNXM1104631 -> MNXM1104681 | cytosol_6 | - | HLX48_RS10350 | -
MNXR153436_c6 | MNXM1104681 -> H2O + MNXM1104631 | cytosol_6 | - | HLX48_RS10140 | -
MNXR192175_c6_r | MNXM1105762 + MNXM1104631 -> MNXM1 + MNXM1105937 + MNXM1092836 | cytosol_6 | - | HLX48_RS10350 | -
MNXR190103_c6 | MNXM1104266 + MNXM1092836 -> MNXM727276 + MNXM1104695 | cytosol_6 | - | - | -
MNXR190103_c6_r | MNXM727276 + MNXM1104695 -> MNXM1104266 + MNXM1092836 | cytosol_6 | - | HLX48_RS02945 and HLX48_RS00015 | -
MNXR188826_c6 | MNXM1104266 + MNXM737787 -> MNXM727276 + MNXM418 | cytosol_6 | - | HLX48_RS08755 and HLX48_RS01130 | -
MNXR152866_c6 | MNXM418 + MNXM1094289 -> MNXM1 + MNXM26 + MNXM732926 | cytosol_6 | - | HLX48_RS00380 | -
MNXR153326_c6 | MNXM1 + MNXM3 + MNXM736654 -> MNXM40333 + MNXM436 | cytosol_6 | - | HLX48_RS13225 | -
MNXR192610_c6_r | MNXM1 + MNXM40333 + MNXM1105928 -> MNXM3 + MNXM270 | cytosol_6 | - | HLX48_RS12135 | -
MNXR188820_c6 | MNXM3 + MNXM58 -> MNXM11 + MNXM1103086 | cytosol_6 | - | HLX48_RS11375 | -
MNXR153002_c6 | MNXM1103086 + MNXM741334 -> MNXM1 + MNXM728294 + MNXM726339 + MNXM729079 | cytosol_6 | - | HLX48_RS09715 and HLX48_RS07905 | -
MNXR135983_c6 | 2 MNXM1 + MNXM92576 -> MNXM13 + MNXM1945 | cytosol_6 | - | HLX48_RS00215 | -
MNXR192595_c6 | MNXM1 + MNXM1105937 + MNXM1104451 -> MNXM13 + MNXM1105762 + MNXM1104270 | cytosol_6 | - | HLX48_RS10050 | -
MNXR147976_c6_r | H2O + MNXM1104270 -> MNXM162788 | cytosol_6 | - | HLX48_RS08400 or HLX48_RS08405 or (HLX48_RS08375 and HLX48_RS08380 and HLX48_RS08390 and HLX48_RS08395 and HLX48_RS08385) or HLX48_RS08410 | -
MNXR147976_c6 | MNXM162788 -> H2O + MNXM1104270 | cytosol_6 | - | HLX48_RS00930 | -
MNXR145174_c6 | MNXM5 + MNXM162788 -> MNXM1 + MNXM738702 + MNXM1103802 | cytosol_6 | - | HLX48_RS03735 | -
MNXR145174_c6_r | MNXM1 + MNXM738702 + MNXM1103802 -> MNXM5 + MNXM162788 | cytosol_6 | - | HLX48_RS01690 | -
MNXR108069_c6_r | MNXM162788 -> MNXM1105912 | cytosol_6 | - | HLX48_RS04205 | -
MNXR108069_c6 | MNXM1105912 -> MNXM162788 | cytosol_6 | - | HLX48_RS01530 | -
MNXR104541_c6 | H2O + MNXM5 + MNXM172 -> 2 MNXM1 + MNXM738702 + MNXM25 | cytosol_6 | - | HLX48_RS13170 | -
MNXR100303_c6 | MNXM1 + 2 MNXM69 -> MNXM13 + MNXM475 | cytosol_6 | - | HLX48_RS12965 | -
MNXR100692_c6_r | MNXM475 -> MNXM392 | cytosol_6 | - | HLX48_RS01315 | -
MNXR100692_c6 | MNXM392 -> MNXM475 | cytosol_6 | - | HLX48_RS01920 and HLX48_RS09095 | -
MNXR107151_c6_r | MNXM1 + MNXM738702 + MNXM475 -> MNXM5 + MNXM732052 | cytosol_6 | - | HLX48_RS00665 | -
MNXR145718_c6 | MNXM5 + MNXM1104393 -> MNXM1 + MNXM738702 + MNXM1102150 | cytosol_6 | - | HLX48_RS01155 and HLX48_RS14765 and HLX48_RS01160 | -
MNXR188117_c6 | H2O + MNXM29 + MNXM1102150 -> MNXM737787 + MNXM1103936 | cytosol_6 | - | HLX48_RS13985 | -
MNXR166698_c6 | 2 MNXM1 + MNXM1103936 + MNXM1094915 -> H2O + MNXM511 + MNXM1104522 | cytosol_6 | - | HLX48_RS13230 | -
MNXR165700_c6 | MNXM1102376 + MNXM1104522 -> MNXM1 + MNXM1103936 + MNXM1094915 | cytosol_6 | - | HLX48_RS12750 or HLX48_RS12745 | -
MNXR165700_c6_r | MNXM1 + MNXM1103936 + MNXM1094915 -> MNXM1102376 + MNXM1104522 | cytosol_6 | - | HLX48_RS11570 and HLX48_RS08830 | -
MNXR191095_c6 | H2O + MNXM1102376 -> MNXM1 + MNXM39 + MNXM1103936 | cytosol_6 | - | HLX48_RS07970 | -
MNXR144590_c6 | MNXM1103936 + MNXM740461 -> MNXM729302 + MNXM731218 + MNXM1102150 | cytosol_6 | - | HLX48_RS01530 | -
MNXR188456_c6 | MNXM5 + MNXM1102150 -> MNXM738702 + MNXM511 | cytosol_6 | - | HLX48_RS05305 | -
MNXR188454_c6 | H2O + MNXM511 -> MNXM1 + MNXM1102376 | cytosol_6 | - | HLX48_RS10350 | -
MNXR188454_c6_r | MNXM1 + MNXM1102376 -> H2O + MNXM511 | cytosol_6 | - | HLX48_RS03805 | -
MNXR153595_c6 | H2O + MNXM511 -> MNXM1 + MNXM1091982 | cytosol_6 | - | HLX48_RS05680 and HLX48_RS00935 and HLX48_RS05240 | -
MNXR153621_c6 | MNXM3 + MNXM1091982 -> MNXM40333 + MNXM9 + MNXM511 | cytosol_6 | - | HLX48_RS09470 | -
MNXR191953_c6_r | MNXM1 + MNXM40333 + MNXM1105858 -> MNXM3 + MNXM1137670 | cytosol_6 | - | HLX48_RS07145 | -
MNXR191953_c6 | MNXM3 + MNXM1137670 -> MNXM1 + MNXM40333 + MNXM1105858 | cytosol_6 | - | - | -
MNXR191975_c6 | MNXM1105858 -> MNXM1107898 | cytosol_6 | - | HLX48_RS10370 | -
MNXR106812_c6 | MNXM739946 + MNXM1107898 -> MNXM258 + MNXM186 | cytosol_6 | - | HLX48_RS12060 or HLX48_RS14905 | -
MNXR104083_c6_r | MNXM186 -> MNXM145 | cytosol_6 | - | HLX48_RS10370 | -
MNXR104083_c6 | MNXM145 -> MNXM186 | cytosol_6 | - | HLX48_RS12810 or HLX48_RS12805 | -
MNXR106812_c6_r | MNXM258 + MNXM186 -> MNXM739946 + MNXM1107898 | cytosol_6 | - | HLX48_RS03160 | -
MNXR144996_c6 | MNXM1107898 + MNXM37 -> MNXM741173 + MNXM1104065 | cytosol_6 | - | HLX48_RS00380 | -
MNXR115917_c6 | H2O + MNXM1104065 -> MNXM729302 + MNXM1107898 | cytosol_6 | - | HLX48_RS05680 and HLX48_RS00935 and HLX48_RS05240 | -
MNXR191976_c6_r | MNXM1107898 -> MNXM1105856 | cytosol_6 | - | (HLX48_RS05680 and HLX48_RS00935 and HLX48_RS05240) or (HLX48_RS12455 and HLX48_RS08870 and HLX48_RS00935 and HLX48_RS05240) | -
MNXR191976_c6 | MNXM1105856 -> MNXM1107898 | cytosol_6 | - | HLX48_RS09980 and HLX48_RS14845 | -
MNXR112107_c6_r | MNXM1107898 + MNXM258 -> MNXM739946 + MNXM733314 | cytosol_6 | - | HLX48_RS11120 | -
MNXR112107_c6 | MNXM739946 + MNXM733314 -> MNXM1107898 + MNXM258 | cytosol_6 | - | HLX48_RS09055 or HLX48_RS06225 | -
MNXR191975_c6_r | MNXM1107898 -> MNXM1105858 | cytosol_6 | - | HLX48_RS07970 or HLX48_RS07970 | -
MNXR145962_c6_r | MNXM1105858 -> MNXM1106068 | cytosol_6 | - | HLX48_RS04825 and HLX48_RS05685 and HLX48_RS04440 and HLX48_RS04835 | -
MNXR133779_c6 | MNXM394 + MNXM1106068 -> MNXM11 + MNXM1105949 | cytosol_6 | - | HLX48_RS13170 or HLX48_RS09995 | -
MNXR145962_c6 | MNXM1106068 -> MNXM1105858 | cytosol_6 | - | HLX48_RS05150 and HLX48_RS05145 and HLX48_RS05135 | -
MNXR97218_c6 | H2O + MNXM258 + MNXM73 -> MNXM9 + MNXM1219 | cytosol_6 | - | HLX48_RS09970 | -
MNXR153354_c6 | MNXM1219 -> MNXM9 + MNXM736874 | cytosol_6 | - | HLX48_RS00380 | -
MNXR153359_c6 | MNXM736874 -> H2O + MNXM611 | cytosol_6 | - | HLX48_RS07375 or HLX48_RS09085 or HLX48_RS07370 or HLX48_RS07655 or HLX48_RS07650 | -
MNXR104378_c6_r | MNXM1 + MNXM738702 + MNXM611 -> MNXM5 + MNXM602 | cytosol_6 | - | HLX48_RS10005 | -
MNXR153413_c6 | MNXM5 + MNXM730435 -> MNXM1 + MNXM738702 + MNXM622 | cytosol_6 | - | HLX48_RS10350 | -
MNXR145557_c6 | MNXM1 + MNXM740696 + MNXM1106093 -> MNXM727276 + MNXM731940 | cytosol_6 | - | HLX48_RS08055 | -
MNXR151376_c6 | MNXM727276 + MNXM728548 -> MNXM1104283 + MNXM740696 | cytosol_6 | - | HLX48_RS05945 | -
MNXR190984_c6 | H2O + MNXM1104283 -> MNXM1 + MNXM727276 + MNXM314 | cytosol_6 | - | HLX48_RS13880 | -
MNXR136231_c6 | 2 MNXM1 + MNXM11397 -> MNXM13 + MNXM7307 | cytosol_6 | - | HLX48_RS09995 | -
MNXR190874_c6 | MNXM1 + MNXM529 -> MNXM13 + MNXM1106164 | cytosol_6 | - | HLX48_RS03455 | -
MNXR101254_c6 | MNXM1106164 -> MNXM1865 | cytosol_6 | - | HLX48_RS12730 | -
MNXR101254_c6_r | MNXM1865 -> MNXM1106164 | cytosol_6 | - | HLX48_RS11120 | -
MNXR114019_c6 | MNXM1106164 + MNXM726864 -> MNXM1140 + MNXM1108542 | cytosol_6 | - | - | -
MNXR114019_c6_r | MNXM1140 + MNXM1108542 -> MNXM1106164 + MNXM726864 | cytosol_6 | - | - | -
MNXR152975_c6 | MNXM1102072 + MNXM726864 -> MNXM1140 + MNXM733832 | cytosol_6 | - | HLX48_RS03455 | -
MNXR152975_c6_r | MNXM1140 + MNXM733832 -> MNXM1102072 + MNXM726864 | cytosol_6 | - | HLX48_RS10855 | -
MNXR110922_c6 | MNXM1102072 + MNXM414 -> MNXM1 + MNXM1102167 + MNXM2152 | cytosol_6 | - | HLX48_RS14635 | -
MNXR189261_c6_r | MNXM1 + MNXM1102167 + MNXM1104227 -> MNXM1102072 + MNXM90444 | cytosol_6 | - | HLX48_RS04815 | -
MNXR189261_c6 | MNXM1102072 + MNXM90444 -> MNXM1 + MNXM1102167 + MNXM1104227 | cytosol_6 | - | HLX48_RS00180 | -
MNXR149828_c6_r | MNXM1102167 + MNXM739345 -> MNXM1102072 + MNXM2152 | cytosol_6 | - | HLX48_RS11210 and HLX48_RS06020 | -
MNXR149828_c6 | MNXM1102072 + MNXM2152 -> MNXM1102167 + MNXM739345 | cytosol_6 | - | HLX48_RS03485 or HLX48_RS10195 | -
MNXR146428_c6 | MNXM8 + MNXM739345 -> 2 MNXM1 + MNXM10 + MNXM740871 | cytosol_6 | - | HLX48_RS11860 | -
MNXR100735_c6_r | MNXM1 + MNXM10 + MNXM361 -> MNXM8 + MNXM353 | cytosol_6 | - | (HLX48_RS00435 and HLX48_RS01535) or HLX48_RS03725 | -
MNXR100735_c6 | MNXM8 + MNXM353 -> MNXM1 + MNXM10 + MNXM361 | cytosol_6 | - | HLX48_RS13635 | -
MNXR146428_c6_r | 2 MNXM1 + MNXM10 + MNXM740871 -> MNXM8 + MNXM739345 | cytosol_6 | - | HLX48_RS13170 | -
MNXR99876_c6 | MNXM8 + MNXM66 -> MNXM1 + MNXM10 + MNXM77 | cytosol_6 | - | HLX48_RS01480 and HLX48_RS04125 | -
MNXR144972_c6_r | MNXM1 + MNXM10 + MNXM729302 + MNXM20 -> MNXM8 + H2O + MNXM741173 | cytosol_6 | - | HLX48_RS08515 | -
MNXR100074_c6 | MNXM3 + MNXM741173 + MNXM738068 -> MNXM1 + MNXM40333 + MNXM9 + MNXM735669 | cytosol_6 | - | HLX48_RS10350 | -
MNXR100555_c6 | 4 MNXM1 + MNXM8 + MNXM1104364 -> MNXM10 + MNXM1105939 | cytosol_6 | - | (HLX48_RS02745 and HLX48_RS01280) or HLX48_RS01285 or HLX48_RS05760 | -
MNXR105183_c6_r | MNXM1 + MNXM10 + MNXM729302 + MNXM732866 -> MNXM8 + H2O + MNXM199 | cytosol_6 | - | HLX48_RS12505 and HLX48_RS13955 | -
MNXR105183_c6 | MNXM8 + H2O + MNXM199 -> MNXM1 + MNXM10 + MNXM729302 + MNXM732866 | cytosol_6 | - | HLX48_RS05015 and HLX48_RS03985 and HLX48_RS08750 | -
MNXR152100_c6_r | 3 MNXM1 + 2 MNXM10 + MNXM1105744 -> 2 MNXM8 + H2O + MNXM1101258 | cytosol_6 | - | HLX48_RS10350 | -
MNXR152100_c6 | 2 MNXM8 + H2O + MNXM1101258 -> 3 MNXM1 + 2 MNXM10 + MNXM1105744 | cytosol_6 | - | HLX48_RS14765 | -
MNXR100304_c6_r | 2 MNXM1 + MNXM10 + MNXM291 -> MNXM8 + H2O + MNXM69 | cytosol_6 | - | (HLX48_RS05680 and HLX48_RS00935 and HLX48_RS05240) or (HLX48_RS05680 and HLX48_RS00935 and HLX48_RS05240) | -
MNXR100304_c6 | MNXM8 + H2O + MNXM69 -> 2 MNXM1 + MNXM10 + MNXM291 | cytosol_6 | - | HLX48_RS12395 and HLX48_RS11265 | -
MNXR100878_c6_r | MNXM1 + MNXM10 + MNXM1602 -> MNXM8 + MNXM741109 | cytosol_6 | - | HLX48_RS04825 and HLX48_RS05685 and HLX48_RS04440 and HLX48_RS04835 | -
MNXR100827_c6 | MNXM741109 -> H2O + MNXM1706 | cytosol_6 | - | HLX48_RS04960 | -
MNXR100827_c6_r | H2O + MNXM1706 -> MNXM741109 | cytosol_6 | - | HLX48_RS01065 | -
MNXR100878_c6 | MNXM8 + MNXM741109 -> MNXM1 + MNXM10 + MNXM1602 | cytosol_6 | - | HLX48_RS04815 | -
MNXR189125_c6_r | MNXM1 + MNXM10 + MNXM729302 + MNXM1103447 -> MNXM8 + H2O + MNXM728337 | cytosol_6 | - | HLX48_RS04825 and HLX48_RS05685 and HLX48_RS04440 and HLX48_RS04835 | -
MNXR190730_c6 | MNXM20 + MNXM728337 -> MNXM741173 + MNXM1103447 | cytosol_6 | - | HLX48_RS12680 | -
MNXR190730_c6_r | MNXM741173 + MNXM1103447 -> MNXM20 + MNXM728337 | cytosol_6 | - | HLX48_RS13090 or HLX48_RS08040 or HLX48_RS11205 or HLX48_RS08040 | -
MNXR95698_c6 | MNXM1105732 + MNXM20 -> MNXM741173 + MNXM23 | cytosol_6 | - | HLX48_RS07615 | -
MNXR105217_c6 | MNXM23 + MNXM199 -> MNXM1105732 + MNXM732866 | cytosol_6 | - | HLX48_RS13170 or HLX48_RS09995 | -
MNXR95674_c6_r | 2 MNXM1105732 -> H2O + MNXM1104679 | cytosol_6 | - | HLX48_RS07955 | -
MNXR148804_c6 | MNXM3 + MNXM1104679 + MNXM1108472 -> MNXM1 + MNXM40333 + MNXM9 + MNXM730303 | cytosol_6 | - | HLX48_RS10040 | -
MNXR105362_c6 | MNXM1 + MNXM741173 + MNXM1105116 -> MNXM13 + H2O + MNXM1104882 | cytosol_6 | - | HLX48_RS10350 | -
MNXR192030_c6 | MNXM1 + 2 MNXM1107755 -> MNXM270 + MNXM737103 | cytosol_6 | - | HLX48_RS00850 or (HLX48_RS00845 and HLX48_RS00850) or HLX48_RS00845 | -
MNXR146145_c6 | 2 MNXM1 + MNXM734049 -> MNXM13 + MNXM32178 | cytosol_6 | - | HLX48_RS04215 | -
MNXR152960_c6 | MNXM32178 + MNXM738204 -> MNXM1 + MNXM34810 + MNXM7493 | cytosol_6 | - | HLX48_RS13675 or HLX48_RS13670 | -
MNXR135830_c6 | 2 MNXM1 + MNXM66 + MNXM728703 -> MNXM740696 + MNXM732146 | cytosol_6 | - | HLX48_RS14225 | -
MNXR135846_c6 | H2O + MNXM732146 -> 2 MNXM1 + MNXM66 + MNXM65309 | cytosol_6 | - | HLX48_RS13010 and HLX48_RS04475 | -
MNXR103045_c6 | MNXM1 + MNXM3 + MNXM1104391 -> MNXM40333 + MNXM1101289 | cytosol_6 | - | HLX48_RS04855 and HLX48_RS02675 | -
MNXR188922_c6 | MNXM1101289 + MNXM960 -> MNXM11 + MNXM662 | cytosol_6 | - | HLX48_RS01510 | -
MNXR114610_c6 | 2 MNXM1 + MNXM1101289 + MNXM2758 -> MNXM13 + MNXM11 + MNXM662 | cytosol_6 | - | HLX48_RS02555 | -
MNXR114031_c6 | 2 MNXM1 + MNXM1101289 + MNXM4961 -> MNXM13 + MNXM11 + MNXM662 | cytosol_6 | - | - | -
MNXR101882_c6_r | MNXM1 + MNXM40333 + MNXM5 -> MNXM8 + MNXM3 | cytosol_6 | - | HLX48_RS03585 or (HLX48_RS06585 and HLX48_RS07290 and HLX48_RS03880 and HLX48_RS07265 and HLX48_RS01565 and HLX48_RS13350 and HLX48_RS14085 and HLX48_RS08745 and HLX48_RS12225) | -
MNXR189826_c6 | MNXM3 + MNXM1104056 -> MNXM1 + MNXM728294 + MNXM1104453 | cytosol_6 | - | HLX48_RS11580 or HLX48_RS04365 | -
MNXR188600_c6 | MNXM1104453 + MNXM235 -> MNXM1 + MNXM11 + MNXM1103557 | cytosol_6 | - | HLX48_RS11895 or (HLX48_RS11890 and HLX48_RS11900) or HLX48_RS11885 | -
MNXR190283_c6 | MNXM1 + H2O + MNXM1103718 -> MNXM729302 + MNXM1101474 | cytosol_6 | - | HLX48_RS14770 | -
MNXR190850_c6 | H2O + MNXM3 + MNXM37 + MNXM1101474 -> 2 MNXM1 + MNXM40333 + MNXM9 + MNXM741173 + MNXM1103718 | cytosol_6 | - | HLX48_RS04825 and HLX48_RS05685 and HLX48_RS04440 and HLX48_RS04835 | -
MNXR136221_c6 | MNXM1103718 + MNXM6581 -> MNXM1 + MNXM11 + MNXM8380 | cytosol_6 | - | HLX48_RS01295 | -
MNXR145675_c6 | MNXM1 + MNXM256 + MNXM732866 -> MNXM13 + MNXM739354 | cytosol_6 | - | HLX48_RS05815 and HLX48_RS05825 and HLX48_RS05820 and HLX48_RS05830 | -
MNXR142260_c6 | MNXM1024 + MNXM739354 -> MNXM256 + MNXM740145 | cytosol_6 | - | HLX48_RS05000 or HLX48_RS03495 | -
MNXR145679_c6 | MNXM1 + MNXM256 + MNXM404 -> MNXM13 + MNXM739428 | cytosol_6 | - | HLX48_RS01695 | -
MNXR146793_c6_r | MNXM256 + MNXM735017 -> MNXM1024 + MNXM3480 | cytosol_6 | - | HLX48_RS12545 or HLX48_RS12540 | -
MNXR146793_c6 | MNXM1024 + MNXM3480 -> MNXM256 + MNXM735017 | cytosol_6 | - | HLX48_RS07490 | -
MNXR142260_c6_r | MNXM256 + MNXM740145 -> MNXM1024 + MNXM739354 | cytosol_6 | - | HLX48_RS12920 | -
MNXR151559_c6_r | MNXM256 + MNXM726902 -> MNXM1705 + MNXM159 | cytosol_6 | - | - | -
MNXR151587_c6 | MNXM1 + MNXM23 + MNXM159 -> MNXM13 + MNXM726902 | cytosol_6 | - | HLX48_RS12730 | -
MNXR151559_c6 | MNXM1705 + MNXM159 -> MNXM256 + MNXM726902 | cytosol_6 | - | HLX48_RS12175 | -
MNXR152934_c6_r | MNXM727276 + MNXM735017 -> MNXM1104774 + MNXM1277 | cytosol_6 | - | HLX48_RS04080 | -
MNXR188565_c6 | MNXM1104774 + MNXM729595 -> MNXM1103802 + MNXM25 | cytosol_6 | - | HLX48_RS12730 | -
MNXR188565_c6_r | MNXM1103802 + MNXM25 -> MNXM1104774 + MNXM729595 | cytosol_6 | - | HLX48_RS05680 and HLX48_RS00935 and HLX48_RS05240 | -
MNXR190462_c6 | 5 MNXM1 + MNXM1104266 + MNXM1104774 -> MNXM727276 + MNXM1105939 | cytosol_6 | - | HLX48_RS01090 | -
MNXR100555_c6_r | MNXM10 + MNXM1105939 -> 4 MNXM1 + MNXM8 + MNXM1104364 | cytosol_6 | - | HLX48_RS00180 | -
MNXR190018_c6 | MNXM1 + MNXM3 + MNXM729643 -> MNXM332 + MNXM1103715 | cytosol_6 | - | HLX48_RS06300 | -
MNXR190597_c6 | MNXM3 + MNXM1103715 -> MNXM1 + MNXM40333 + MNXM1104880 | cytosol_6 | - | HLX48_RS00695 | -
MNXR144963_c6 | MNXM1 + MNXM29 + MNXM741253 -> MNXM13 + MNXM740461 | cytosol_6 | - | HLX48_RS10350 | -
MNXR136230_c6 | 2 MNXM1 + MNXM11399 -> MNXM13 + MNXM7308 | cytosol_6 | - | HLX48_RS10685 | -
MNXR102180_c6 | MNXM1 + MNXM1602 -> MNXM13 + MNXM404 | cytosol_6 | - | HLX48_RS11865 | -
MNXR191144_c6_r | MNXM1 + MNXM10 + MNXM729302 + MNXM404 -> MNXM8 + H2O + MNXM1106761 | cytosol_6 | - | HLX48_RS00385 | -
MNXR191144_c6 | MNXM8 + H2O + MNXM1106761 -> MNXM1 + MNXM10 + MNXM729302 + MNXM404 | cytosol_6 | - | HLX48_RS09995 or HLX48_RS13170 | -
MNXR102495_c6_r | MNXM1 + MNXM10 + MNXM1514 -> MNXM8 + MNXM1407 | cytosol_6 | - | HLX48_RS08295 and HLX48_RS04090 | -
MNXR102495_c6 | MNXM8 + MNXM1407 -> MNXM1 + MNXM10 + MNXM1514 | cytosol_6 | - | HLX48_RS12720 | -
MNXR147647_c6_r | MNXM1 + MNXM10 + MNXM1637 -> MNXM8 + MNXM1105737 | cytosol_6 | - | HLX48_RS00985 | -
MNXR147647_c6 | MNXM8 + MNXM1105737 -> MNXM1 + MNXM10 + MNXM1637 | cytosol_6 | - | HLX48_RS13100 | -
MNXR96232_c6_r | MNXM1 + MNXM10 + MNXM729595 -> MNXM8 + MNXM1104965 | cytosol_6 | - | HLX48_RS04445 and HLX48_RS08290 and HLX48_RS04635 | -
MNXR96232_c6 | MNXM8 + MNXM1104965 -> MNXM1 + MNXM10 + MNXM729595 | cytosol_6 | - | HLX48_RS04345 | -
MNXR188253_c6_r | MNXM1 + MNXM10 + MNXM1104385 -> MNXM8 + H2O + MNXM1101868 | cytosol_6 | - | HLX48_RS10110 or HLX48_RS07765 | -
MNXR188527_c6 | H2O + MNXM1101868 -> MNXM9 + MNXM1103335 | cytosol_6 | - | HLX48_RS10685 | -
MNXR103226_c6_r | MNXM9 + MNXM1365 -> MNXM73 + MNXM1265 | cytosol_6 | - | HLX48_RS02945 and HLX48_RS00015 | -
MNXR103226_c6 | MNXM73 + MNXM1265 -> MNXM9 + MNXM1365 | cytosol_6 | - | HLX48_RS04645 | -
MNXR96709_c6 | MNXM1365 -> MNXM9 + MNXM337 | cytosol_6 | - | HLX48_RS08190 and HLX48_RS04070 and HLX48_RS01630 and HLX48_RS04220 and HLX48_RS01780 and HLX48_RS08850 | -
MNXR95843_c6 | MNXM337 + MNXM37 -> MNXM1 + MNXM741173 + MNXM23 + MNXM188 | cytosol_6 | - | HLX48_RS04855 and HLX48_RS02675 | -
MNXR190678_c6 | MNXM1104453 + MNXM188 -> MNXM1 + MNXM11 + MNXM1489 | cytosol_6 | - | HLX48_RS06485 | -
MNXR103156_c6 | MNXM1489 -> MNXM1455 | cytosol_6 | - | HLX48_RS07025 | -
MNXR103156_c6_r | MNXM1455 -> MNXM1489 | cytosol_6 | - | HLX48_RS10715 | -
MNXR192391_c6 | MNXM1 + MNXM1105937 + MNXM1104283 -> MNXM1105762 + MNXM1104173 | cytosol_6 | - | HLX48_RS04935 | -
MNXR192391_c6_r | MNXM1105762 + MNXM1104173 -> MNXM1 + MNXM1105937 + MNXM1104283 | cytosol_6 | - | HLX48_RS03485 or HLX48_RS10195 | -
MNXR190505_c6 | MNXM1104266 + MNXM1104283 -> MNXM727276 + MNXM1104713 | cytosol_6 | - | HLX48_RS03455 | -
MNXR190505_c6_r | MNXM727276 + MNXM1104713 -> MNXM1104266 + MNXM1104283 | cytosol_6 | - | HLX48_RS10350 | -
MNXR190531_c6 | MNXM1104266 + MNXM741173 -> MNXM1 + MNXM727276 + MNXM730 | cytosol_6 | - | HLX48_RS07565 | -
MNXR105160_c6 | MNXM1 + MNXM3 + MNXM234 -> MNXM40333 + MNXM572 | cytosol_6 | - | HLX48_RS08710 | -
MNXR190870_c6_r | MNXM40333 + MNXM1102191 -> MNXM1 + MNXM3 + MNXM1103302 | cytosol_6 | - | HLX48_RS10350 | -
MNXR190816_c6 | H2O + MNXM1103302 -> MNXM1104056 + MNXM761 | cytosol_6 | - | HLX48_RS00875 and HLX48_RS05570 and HLX48_RS04335 | -
MNXR152015_c6_r | MNXM1104056 + MNXM186 -> MNXM739946 + MNXM733314 | cytosol_6 | - | HLX48_RS03740 | -
MNXR152015_c6 | MNXM739946 + MNXM733314 -> MNXM1104056 + MNXM186 | cytosol_6 | - | - | -
MNXR190816_c6_r | MNXM1104056 + MNXM761 -> H2O + MNXM1103302 | cytosol_6 | - | HLX48_RS04365 | -
MNXR136258_c6_r | MNXM1103302 + MNXM11396 -> MNXM66 + MNXM8381 | cytosol_6 | - | HLX48_RS09995 or HLX48_RS13170 | -
MNXR99881_c6 | MNXM509 + MNXM66 -> MNXM77 + MNXM223 | cytosol_6 | - | HLX48_RS06375 | -
MNXR146574_c6_r | MNXM77 -> MNXM739946 | cytosol_6 | - | HLX48_RS08650 | -
MNXR153417_c6 | MNXM1 + MNXM739946 + MNXM23 -> MNXM13 + MNXM622 | cytosol_6 | - | HLX48_RS10445 | -
MNXR109875_c6 | MNXM1213 + MNXM622 -> MNXM1 + 2 H2O + MNXM9 + MNXM454 | cytosol_6 | - | (HLX48_RS12055 and HLX48_RS11445) or HLX48_RS11455 | -
MNXR99561_c6 | 4 MNXM1 + MNXM735438 + 4 MNXM726711 -> 2 H2O + 4 MNXM726712 | cytosol_6 | - | HLX48_RS11410 | -
MNXR106384_c6_r | MNXM10 + 2 MNXM726712 -> MNXM1 + MNXM8 + 2 MNXM726711 | cytosol_6 | - | - | -
MNXR96117_c6 | MNXM1 + MNXM3 + MNXM432 -> MNXM40333 + MNXM735047 | cytosol_6 | - | HLX48_RS12405 | -
MNXR101939_c6_r | MNXM40333 + MNXM360 -> MNXM3 + MNXM411 | cytosol_6 | - | HLX48_RS07420 or HLX48_RS07425 or HLX48_RS07425 | -
MNXR101882_c6 | MNXM8 + MNXM3 -> MNXM1 + MNXM40333 + MNXM5 | cytosol_6 | - | HLX48_RS02555 or HLX48_RS03525 or (HLX48_RS04210 and HLX48_RS01770 and HLX48_RS04470) or HLX48_RS04470 or HLX48_RS08350 or HLX48_RS01400 or HLX48_RS01390 or HLX48_RS01395 or HLX48_RS04930 or HLX48_RS14675 | -
MNXR135826_c6 | 2 MNXM1 + MNXM66 + MNXM1469 -> MNXM740696 + MNXM91053 | cytosol_6 | - | HLX48_RS12450 | -
MNXR135718_c6 | MNXM3 + MNXM740696 + MNXM900 -> 2 MNXM1 + MNXM11 + MNXM728294 + MNXM162372 | cytosol_6 | - | HLX48_RS06420 or HLX48_RS06430 or HLX48_RS06425 | -
MNXR135828_c6 | 2 MNXM1 + MNXM66 + MNXM162372 -> MNXM740696 + MNXM91047 | cytosol_6 | - | HLX48_RS02725 and HLX48_RS02715 and HLX48_RS02730 and HLX48_RS02720 | -
MNXR151314_c6 | MNXM3 + MNXM740696 + MNXM750 -> MNXM1 + MNXM11 + MNXM728294 + MNXM728540 | cytosol_6 | - | HLX48_RS01915 and HLX48_RS01605 | -
MNXR102201_c6 | MNXM1 + MNXM2195 -> MNXM13 + MNXM1886 | cytosol_6 | - | HLX48_RS11210 and HLX48_RS06020 | -
MNXR109272_c6 | MNXM1 + MNXM738702 + MNXM735438 + MNXM1886 -> H2O + MNXM5 + MNXM1635 | cytosol_6 | - | HLX48_RS03470 | -
MNXR146106_c6 | MNXM5 + MNXM737312 -> MNXM13 + MNXM738702 + MNXM153 | cytosol_6 | - | HLX48_RS10350 | -
MNXR105000_c6_r | MNXM741173 + MNXM153 -> MNXM20 + MNXM76 | cytosol_6 | - | HLX48_RS08310 | -
MNXR95186_c6 | MNXM20 + MNXM192 -> MNXM741173 + MNXM172 | cytosol_6 | - | HLX48_RS03150 or HLX48_RS03150 | -
MNXR104540_c6 | MNXM8 + H2O + MNXM172 -> 2 MNXM1 + MNXM10 + MNXM25 | cytosol_6 | - | HLX48_RS13985 | -
MNXR102527_c6_r | MNXM1 + MNXM10 + MNXM541 -> MNXM8 + MNXM727604 | cytosol_6 | - | HLX48_RS02850 or HLX48_RS02915 | -
MNXR102527_c6 | MNXM8 + MNXM727604 -> MNXM1 + MNXM10 + MNXM541 | cytosol_6 | - | HLX48_RS04965 | -
MNXR145654_c6_r | MNXM1 + MNXM10 + MNXM729613 -> MNXM8 + MNXM1104590 | cytosol_6 | - | HLX48_RS06665 | -
MNXR145654_c6 | MNXM8 + MNXM1104590 -> MNXM1 + MNXM10 + MNXM729613 | cytosol_6 | - | HLX48_RS10770 | -
MNXR102303_c6_r | 2 MNXM1 + MNXM10 + MNXM1105060 -> MNXM8 + MNXM114 | cytosol_6 | - | HLX48_RS13985 | -
MNXR102302_c6 | MNXM5 + MNXM114 -> 2 MNXM1 + MNXM738702 + MNXM1105060 | cytosol_6 | - | HLX48_RS01925 | -
MNXR102302_c6_r | 2 MNXM1 + MNXM738702 + MNXM1105060 -> MNXM5 + MNXM114 | cytosol_6 | - | HLX48_RS00380 | -
MNXR102303_c6 | MNXM8 + MNXM114 -> 2 MNXM1 + MNXM10 + MNXM1105060 | cytosol_6 | - | HLX48_RS13425 | -
MNXR96697_c6_r | MNXM1 + MNXM10 + MNXM457 -> MNXM8 + MNXM90 | cytosol_6 | - | HLX48_RS03145 | -
MNXR101339_c6 | MNXM8 + MNXM1608 -> MNXM13 + MNXM10 + MNXM23 | cytosol_6 | - | HLX48_RS05685 or HLX48_RS04315 | -
MNXR108727_c6_r | MNXM1 + MNXM10 + MNXM1137652 -> MNXM8 + H2O + MNXM480 | cytosol_6 | - | - | -
MNXR188900_c6 | H2O + MNXM1104774 + MNXM480 -> MNXM727276 + MNXM1563 | cytosol_6 | - | HLX48_RS12735 | -
MNXR104301_c6_r | MNXM741173 + MNXM1563 -> MNXM20 + MNXM729177 | cytosol_6 | - | HLX48_RS13860 | -
MNXR153293_c6 | MNXM20 + MNXM738068 -> MNXM741173 + MNXM1214 | cytosol_6 | - | (HLX48_RS01720 and HLX48_RS01710) or HLX48_RS04000 or HLX48_RS01725 | -
MNXR153293_c6_r | MNXM741173 + MNXM1214 -> MNXM20 + MNXM738068 | cytosol_6 | - | HLX48_RS13090 or HLX48_RS08040 or HLX48_RS11205 or HLX48_RS08040 | -
MNXR105000_c6 | MNXM20 + MNXM76 -> MNXM741173 + MNXM153 | cytosol_6 | - | HLX48_RS00380 | -
MNXR100277_c6 | MNXM3 + MNXM741173 -> MNXM40333 + MNXM1280 | cytosol_6 | - | (HLX48_RS11875 and HLX48_RS09705) or HLX48_RS12415 | -
MNXR97053_c6_r | MNXM40333 + MNXM411 -> MNXM1 + MNXM3 + MNXM266 | cytosol_6 | - | HLX48_RS13855 | -
MNXR151466_c6 | MNXM1 + MNXM66 + MNXM1106160 -> MNXM727276 + MNXM732966 | cytosol_6 | - | HLX48_RS06300 | -
MNXR134816_c6 | MNXM3 + MNXM727276 + MNXM4586 -> MNXM11 + MNXM728294 + MNXM5745 | cytosol_6 | - | HLX48_RS13175 or (HLX48_RS00390 and HLX48_RS13270) | -
MNXR136206_c6 | MNXM66 + MNXM5745 -> MNXM727276 + MNXM9604 | cytosol_6 | - | HLX48_RS00310 | -
MNXR134819_c6 | MNXM3 + MNXM727276 + MNXM4587 -> MNXM11 + MNXM728294 + MNXM5742 | cytosol_6 | - | HLX48_RS10685 | -
MNXR136203_c6 | MNXM66 + MNXM5742 -> MNXM727276 + MNXM9603 | cytosol_6 | - | HLX48_RS09995 or HLX48_RS13170 | -
MNXR152859_c6 | MNXM727276 + MNXM2214 -> MNXM740696 + MNXM1103458 | cytosol_6 | - | HLX48_RS00855 | -
MNXR152859_c6_r | MNXM740696 + MNXM1103458 -> MNXM727276 + MNXM2214 | cytosol_6 | - | HLX48_RS09995 or HLX48_RS13170 | -
MNXR136034_c6 | MNXM3 + MNXM727276 + MNXM900 -> MNXM11 + MNXM728294 + MNXM56353 | cytosol_6 | - | HLX48_RS10350 | -
MNXR189826_c6_r | MNXM1 + MNXM728294 + MNXM1104453 -> MNXM3 + MNXM1104056 | cytosol_6 | - | HLX48_RS01455 and HLX48_RS00375 | -
MNXR100390_c6 | MNXM3 + MNXM341 -> MNXM1 + MNXM40333 + MNXM734080 | cytosol_6 | - | HLX48_RS09260 and HLX48_RS09265 | -
MNXR136229_c6 | 2 MNXM1 + MNXM11359 -> MNXM13 + MNXM7294 | cytosol_6 | - | HLX48_RS00695 | -
MNXR96077_c6 | MNXM1 + MNXM1108206 -> MNXM13 + MNXM144 | cytosol_6 | - | HLX48_RS11360 | -
MNXR102345_c6 | MNXM3 + MNXM144 + MNXM593 -> 2 MNXM1 + MNXM11 + MNXM728294 + MNXM734864 | cytosol_6 | - | HLX48_RS13090 or HLX48_RS08040 or HLX48_RS11205 or HLX48_RS08040 | -
MNXR146433_c6 | 2 MNXM1 + MNXM1104857 -> MNXM726711 + MNXM740871 | cytosol_6 | - | HLX48_RS02710 and HLX48_RS10460 | -
MNXR134211_c6 | MNXM1108136 + MNXM726711 -> 2 MNXM1 + MNXM78362 | cytosol_6 | - | HLX48_RS10050 | -
MNXR135982_c6 | 2 MNXM1 + MNXM92580 -> MNXM13 + MNXM146608 | cytosol_6 | - | HLX48_RS00265 | -
MNXR137141_c6 | MNXM1 + H2O + MNXM8868 -> MNXM1105732 + MNXM738804 | cytosol_6 | - | HLX48_RS08365 | -
MNXR95865_c6 | MNXM1105732 + MNXM244 -> MNXM23 + MNXM144 | cytosol_6 | - | HLX48_RS11245 | -
MNXR95865_c6_r | MNXM23 + MNXM144 -> MNXM1105732 + MNXM244 | cytosol_6 | - | HLX48_RS05865 | -
MNXR152000_c6 | MNXM3 + MNXM1105732 + MNXM1107410 -> MNXM1 + MNXM40333 + MNXM9 + MNXM732162 | cytosol_6 | - | - | -
MNXR135827_c6 | 2 MNXM1 + MNXM66 + MNXM728537 -> MNXM740696 + MNXM732966 | cytosol_6 | - | HLX48_RS10350 | -
MNXR145465_c6 | H2O + MNXM732966 -> 2 MNXM1 + MNXM66 + MNXM108 | cytosol_6 | - | HLX48_RS06920 | -
MNXR135707_c6 | MNXM3 + MNXM108 + MNXM146342 -> MNXM1 + MNXM11 + MNXM728294 + MNXM734043 | cytosol_6 | - | HLX48_RS08905 | -
MNXR135984_c6 | 2 MNXM1 + MNXM92578 -> MNXM13 + MNXM162770 | cytosol_6 | - | HLX48_RS09995 or HLX48_RS13170 | -